Histidine metabolism in Variovorax paradoxus EPS
Subsystem of Variovorax_paradoxus_EPS_SEED_model (yw595/SEED), a genome-scale metabolic model of Variovorax paradoxus EPS. It holds 16 reactions and 25 genes.
The model file names no subsystems; reactions are grouped by the subsystem or pathway that their identifiers have in BiGG, VMH, KEGG or MetaCyc, so a group may be only a fragment of its pathway.

reaction | equation | compartment | EC | gene rule | PMID
rxn02160: L-Histidinol-phosphate phosphohydrolase | H2O + L-histidinol-phosphate => Phosphate + H+ + L-Histidinol | cytosol | 3.1.3.15 | peg.5455 | -
rxn02159: L-Histidinol:NAD+ oxidoreductase | NAD + L-Histidinol <=> NADH + H+ + L-Histidinal | cytosol | 1.1.1.23 | peg.1287 | -
rxn00863: L-Histidinal:NAD+ oxidoreductase | H2O + NAD + L-Histidinal <=> NADH + 2 H+ + L-Histidine | cytosol | 1.1.1.23 | peg.1287 | -
rxn00867: L-Histidine ammonia-lyase | L-Histidine => NH3 + Urocanate | cytosol | 4.3.1.3 | peg.183 | -
rxn02085: 4,5-Dihydro-4-oxo-5-imidazolepropanoate hydro-lyase | 4-Imidazolone-5-propanoate <=> H2O + Urocanate | cytosol | 4.2.1.49 | peg.184 | -
rxn02853: Imidazole acetaldehyde:NAD+ oxidoreductase | H2O + NAD + Imidazole acetaldehyde <=> NADH + 2 H+ + 4-Imidazoleacetate | cytosol | 1.2.1.3 | (peg.3543) or (peg.4388) or (peg.3857) or (peg.3642) or (peg.639) or (peg.1118) or (peg.2577) | -
rxn01642: 4-imidazolone-5-propanoate amidohydrolase | H2O + 4-Imidazolone-5-propanoate => N-Formimino-L-glutamate | cytosol | 3.5.2.7 | peg.191 | -
rxn01640: N-Formimino-L-glutamate iminohydrolase | H2O + N-Formimino-L-glutamate <=> NH3 + N-Formyl-L-glutamate | cytosol | 3.5.3.13 | peg.193 | -
rxn00375: N-Formyl-L-glutamate amidohydrolase | H2O + N-Formyl-L-glutamate <=> L-Glutamate + Formate | cytosol | 3.5.1.68 | peg.194 | -
rxn02320: 5-Amino-2-oxopentanoate:2-oxoglutarate aminotransferase | 2-Oxoglutarate + L-histidinol-phosphate <=> L-Glutamate + imidazole acetol-phosphate | cytosol | 2.6.1.9 | (peg.1678 and peg.488) or (peg.1291 and peg.488) | -
rxn00789: 1-(5-Phospho-D-ribosyl)-ATP:pyrophosphate phosphoribosyl-transferase | ATP + PRPP => PPi + Phosphoribosyl-ATP | cytosol | 2.4.2.17 | peg.1286 and peg.3746 | -
rxn02834: Phosphoribosyl-ATP pyrophosphohydrolase | H2O + Phosphoribosyl-ATP => PPi + Phosphoribosyl-AMP | cytosol | 3.6.1.31 | peg.1300 and peg.1301 | -
rxn02835: 1-(5-phospho-D-ribosyl)-AMP 1,6-hydrolase | H2O + Phosphoribosyl-AMP <=> phosphoribosylformiminoaicar-phosphate | cytosol | 3.5.4.19 | peg.1300 and peg.1301 | -
rxn03175: N-(5'-Phospho-D-ribosylformimino)-5-amino-1- | phosphoribosylformiminoaicar-phosphate <=> phosphoribulosylformimino-AICAR-phosphate | cytosol | 5.3.1.16 | peg.1294 | -
rxn03135: Imidazole-glycerol-3-phosphate synthase | L-Glutamine + phosphoribulosylformimino-AICAR-phosphate => L-Glutamate + H+ + D-erythro-imidazol-glycerol-phosphate + AICAR | cytosol | 2.4.2.-, 4.1.3.-, 4.3.2.10 | peg.1293 and peg.1299 | -
rxn02473: D-erythro-1-(Imidazol-4-yl)glycerol 3-phosphate hydro-lyase | D-erythro-imidazol-glycerol-phosphate => H2O + imidazole acetol-phosphate | cytosol | 4.2.1.19 | peg.1292 | -

Genes: peg.5455, peg.3543, peg.4388, peg.3857, peg.3642, peg.639, peg.1118, peg.2577, peg.1287, peg.194, peg.193, peg.1300, peg.1301, peg.1294, peg.1292, peg.191, peg.184, peg.1678, peg.488, peg.1291, peg.183, peg.1286, peg.3746, peg.1293, peg.1299